E. coli iJR904 (bioasp/meneco-pp): Glycolysis / Gluconeogenesis
Organism: an organism or community that the file does not name
14 reactions.
The model file names no subsystems; reactions are grouped by the subsystem or pathway that their identifiers have in BiGG, VMH, KEGG or MetaCyc, so a group may be only a fragment of its pathway.

reaction | equation | compartment | EC | gene rule | PMID
Enolase | D-Glycerate 2-phosphate <=> Phosphoenolpyruvate + H2O | cytosol | 4.2.1.11 | - | -
Pyruvate kinase | ADP C10H12N5O10P2 + H+ + Phosphoenolpyruvate => Pyruvate + ATP C10H12N5O13P3 | cytosol | 2.7.1.40 | - | -
Phosphoenolpyruvate synthase | ATP C10H12N5O13P3 + H2O + Pyruvate => Phosphoenolpyruvate + 2 H+ + Phosphate + AMP C10H12N5O7P | cytosol | 2.7.9.2 | - | -
Glucose-1-phosphatase | D-Glucose 1-phosphate + H2O => Phosphate + glc-D | cytosol | 3.1.3.10 | - | -
Hexokinase (D-glucose:ATP) | ATP C10H12N5O13P3 + glc-D => ADP C10H12N5O10P2 + H+ + D-Glucose 6-phosphate | cytosol | 2.7.1.1, 2.7.1.2 | - | -
Glucose-1-phosphate adenylyltransferase | ATP C10H12N5O13P3 + D-Glucose 1-phosphate + H+ => ADPglucose C16H23N5O15P2 + Diphosphate | cytosol | 2.7.7.27 | - | -
Phosphoglycerate mutase | D-Glycerate 2-phosphate <=> 3-Phospho-D-glycerate | cytosol | 5.4.2.1, 5.4.2.11, 5.4.2.12 | - | -
Phosphoglycerate kinase | 3-Phospho-D-glycerate + ATP C10H12N5O13P3 <=> ADP C10H12N5O10P2 + 3-Phospho-D-glyceroyl phosphate | cytosol | 2.7.2.3 | - | -
Glyceraldehyde-3-phosphate dehydrogenase | Glyceraldehyde 3-phosphate + Nicotinamide adenine dinucleotide + Phosphate <=> H+ + 3-Phospho-D-glyceroyl phosphate + Nicotinamide adenine dinucleotide - reduced | cytosol | 1.2.1.12, 1.2.1.59 | - | -
Fructose 6-phosphate aldolase | D-Fructose 6-phosphate <=> Glyceraldehyde 3-phosphate + Dihydroxyacetone | cytosol | 4.1.2 | - | -
Fructose-bisphosphate aldolase | D-Fructose 1,6-bisphosphate <=> Glyceraldehyde 3-phosphate + Dihydroxyacetone phosphate | cytosol | 4.1.2.13 | - | -
Triose-phosphate isomerase | Dihydroxyacetone phosphate <=> Glyceraldehyde 3-phosphate | cytosol | 5.3.1.1 | - | -
Fructose-bisphosphatase | D-Fructose 1,6-bisphosphate + H2O => Phosphate + D-Fructose 6-phosphate | cytosol | 3.1.3.11 | - | -
Phosphofructokinase | ATP C10H12N5O13P3 + D-Fructose 6-phosphate => ADP C10H12N5O10P2 + H+ + D-Fructose 1,6-bisphosphate | cytosol | 2.7.1.11 | - | -